# Degradation of aromatic compounds - Thioalkalivibrio paradoxus
KEGG pathway tti01220
Organism: Thioalkalivibrio paradoxus (Prokaryotes > Bacteria > other Gammaproteobacteria > Thioalkalivibrio)
The steps and any description are KEGG's general ones. This genome's genes are matched to them by orthology.
Class: Pathway map

Reactions
- trans-Cinnamate => cis-3-(3-Carboxyethenyl)-3,5-cyclohexadiene-1,2-diol. trans-Cinnamate + Oxygen + NADH + H+ <=> cis-3-(3-Carboxyethenyl)-3,5-cyclohexadiene-1,2-diol + NAD+ (R06783, EC 1.14.12.19). Catalysed by 3-phenylpropionate/trans-cinnamate dioxygenase ferredoxin component: THITH_07310.
- Phenol => 4-Hydroxybenzoate. 4-Hydroxybenzoate <=> Phenol + CO2 (R01238, EC 4.1.1.61). Catalysed by flavin prenyltransferase: THITH_14715.
- Phenylpropanoate => cis-3-(Carboxy-ethyl)-3,5-cyclo-hexadiene-1,2-diol. Phenylpropanoate + Oxygen + NADH + H+ <=> cis-3-(Carboxy-ethyl)-3,5-cyclo-hexadiene-1,2-diol + NAD+ (R06782, EC 1.14.12.19). Catalysed by 3-phenylpropionate/trans-cinnamate dioxygenase ferredoxin component: THITH_07310.
